One subsystem of ecoli_k12 (kshitijtandon/fisabio-gapseq-workshop), a genome-scale metabolic model of an organism or community that the file does not name: 14 reactions and 69 genes.

1. ATP phosphohydrolase (protein-secreting), EC 7.1.2.2, 3.6.3.14
   H2O + ATP -> Phosphate + H+ + ADP  (cytosol)
   Genes: (NP_414796.2 or NP_415376.4 or NP_415644.1 or NP_416917.1) and (NP_414864.1 or NP_415047.1 or NP_415120.1 or NP_415185.1 or NP_415315.4 or NP_415330.1 or NP_415341.1 or NP_415350.2 or NP_415385.1 or NP_415469.1 or NP_415763.1 or NP_415806.1 or NP_415807.1 or NP_415958.1 or NP_416000.1 or NP_416001.1 or NP_416030.1 or NP_416197.1 or NP_416413.1 or NP_416427.1 or NP_416451.1 or NP_416654.1 or NP_416685.1 or NP_416809.1 or NP_416986.4 or NP_417042.1 or NP_417211.1 or NP_417593.4 or NP_417737.1 or NP_417811.1 or NP_417907.2 or NP_417911.4 or NP_417912.1 or NP_417997.1 or NP_417998.1 or NP_418024.1 or NP_418205.1 or NP_418304.1 or NP_418432.1 or NP_418459.1 or NP_418511.1 or NP_418530.1 or NP_418707.1 or NP_418808.1 or YP_025300.1 or YP_026225.1 or YP_026286.1) and (NP_414982.1 or NP_414983.1 or NP_415434.1 or NP_418190.1 or NP_418194.1) and NP_415284.1 and (NP_415286.1 or NP_418181.1) and NP_415406.1 and NP_415407.1 and NP_418187.1 and NP_418188.1 and NP_418189.1 and NP_418191.1

2. ATP phosphohydrolase (disaccharide-importing), EC 3.6.3.18, 7.5.2.2
   H2O [cytosol] + ATP [cytosol] + Amylotriose [extracellular space] -> Phosphate [cytosol] + H+ [cytosol] + ADP [cytosol] + Amylotriose [cytosol]
   Genes: NP_414796.2 or NP_415286.1 or NP_415376.4 or NP_415644.1 or NP_415958.1 or NP_416917.1 or NP_417907.2 or NP_418459.1

3. alpha-amylase, EC 3.2.1.1
   Starch <-> Dextrin  (cytosol)
   Genes: NP_416437.1 or NP_418660.1

4. alpha or beta glcosidase (acting on maltotridecaose), EC 3.2.1.1
   6 H2O + Maltotridecaose-e0 -> D-Glucose + 6 Maltose  (extracellular space)
   Genes: NP_416437.1 or NP_418660.1

5. Maltose-ABC transport, EC 3.6.3.18, 3.6.3.19, 3.A.1.1.-
   H2O [cytosol] + ATP [cytosol] + Maltose [extracellular space] -> Phosphate [cytosol] + H+ [cytosol] + Maltose [cytosol] + ADP [cytosol]
   Genes: NP_414796.2 or NP_415286.1 or NP_415376.4 or NP_415644.1 or NP_415958.1 or NP_416917.1 or NP_417907.2 or NP_418459.1 or NP_415350.2 or NP_415826.1 or NP_418457.1

6. alpha or beta glcosidase (acting on maltooctaose), EC 3.2.1.1
   3 H2O + Maltooctaose-e0 -> 4 Maltose  (extracellular space)
   Genes: NP_416437.1 or NP_418660.1

7. alpha or beta glcosidase (acting on maltohexose), EC 3.2.1.1
   2 H2O + Maltohexaose-e0 -> 3 Maltose  (extracellular space)
   Genes: NP_416437.1 or NP_418660.1

8. alpha or beta glcosidase (acting on maltoundecaose), EC 3.2.1.1
   5 H2O + Maltoundecaose-e0 -> D-Glucose + 5 Maltose  (extracellular space)
   Genes: NP_416437.1 or NP_418660.1

9. gamma-amylase (exo, acting on n=27 starch), EC 3.2.1.3
   26 H2O + starch (n=27, 3xalpha1-6, 23xalpha1-4)-e0 -> 27 D-Glucose  (extracellular space)

10. gamma-amylase (exo, acting on maltotridecaose), EC 3.2.1.3
   12 H2O + Maltotridecaose-e0 -> 13 D-Glucose  (extracellular space)

11. gamma-amylase (exo, acting on Maltoundecaose), EC 3.2.1.3
   10 H2O + Maltoundecaose-e0 -> 11 D-Glucose  (extracellular space)

12. gamma-amylase (exo, acting on Maltooctaose), EC 3.2.1.3
   7 H2O + Maltooctaose-e0 -> 8 D-Glucose  (extracellular space)

13. gamma-amylase (exo, acting on Maltohexaose), EC 3.2.1.3
   5 H2O + Maltohexaose-e0 -> 6 D-Glucose  (extracellular space)

14. gamma-amylase (exo, acting on n=19 starch), EC 3.2.1.3
   18 H2O + starch (n=19, 3xalpha1-6, 15xalpha1-4)-e0 -> 19 D-Glucose  (extracellular space)

Genes: NP_414796.2, NP_415376.4, NP_415644.1, NP_416917.1, NP_414864.1, NP_415047.1, NP_415120.1, NP_415185.1, NP_415315.4, NP_415330.1, NP_415341.1, NP_415350.2, NP_415385.1, NP_415469.1, NP_415763.1, NP_415806.1, NP_415807.1, NP_415958.1, NP_416000.1, NP_416001.1, NP_416030.1, NP_416197.1, NP_416413.1, NP_416427.1, NP_416451.1, NP_416654.1, NP_416685.1, NP_416809.1, NP_416986.4, NP_417042.1, NP_417211.1, NP_417593.4, NP_417737.1, NP_417811.1, NP_417907.2, NP_417911.4, NP_417912.1, NP_417997.1, NP_417998.1, NP_418024.1, NP_418205.1, NP_418304.1, NP_418432.1, NP_418459.1, NP_418511.1, NP_418530.1, NP_418707.1, NP_418808.1, YP_025300.1, YP_026225.1, YP_026286.1, NP_414982.1, NP_414983.1, NP_415434.1, NP_418190.1, NP_418194.1, NP_415284.1, NP_415286.1, NP_418181.1, NP_415406.1, NP_415407.1, NP_418187.1, NP_418188.1, NP_418189.1, NP_418191.1, NP_415826.1, NP_418457.1, NP_416437.1, NP_418660.1

Subsystem: EXC-STARCH-N27